One subsystem of 1305849.3 (emmamglass/PATHGENN), a genome-scale metabolic model of Enterococcus faecium Aus0085: 5 reactions and 5 genes.
The model file names no subsystems; reactions are grouped by the subsystem or pathway that their identifiers have in BiGG, VMH, KEGG or MetaCyc, so a group may be only a fragment of its pathway.
Gene identifiers with a prefix, such as sme:SMa0151, appear to be sequence matches in KEGG and can belong to other species.

reaction | equation | compartment | EC | gene rule | PMID
Malonyl-CoA Decarboxylase | H+ + Malonyl-CoA → CO2 + Acetyl-CoA | cytosol | 4.1.1.9 | sme:SMa0151 | -
3-Oxopropanoate:NAD+ oxidoreductase (decarboxylating, | NAD + CoA + 3-Oxopropanoate ⇌ NADH + CO2 + Acetyl-CoA | cytosol | 1.2.1.18, 1.2.1.27 | efau:EFAU085_02857 | -
3-Oxopropanoate:NADP+ oxidoreductase (decarboxylating, | NADP + CoA + 3-Oxopropanoate ⇌ NADPH + CO2 + Acetyl-CoA | cytosol | 1.2.1.18 | efau:EFAU085_02857 | -
L-Aspartate 1-Carboxy-Lyase (Beta-Alanine-Forming) | L-Aspartate + H+ → beta-Alanine + CO2 | cytosol | 4.1.1.11, 4.1.1.15 | vni:VIBNI_A2557 or mme:Marme_2120 | -
3-Hydroxypropionyl-CoA hydro-lyase | 3-Hydroxypropanoyl-CoA ⇌ H2O + Acrylyl-CoA | cytosol | 4.2.1.116, 4.2.1.17 | dex:HWD60_13890 | -

Genes: sme:SMa0151, vni:VIBNI_A2557, mme:Marme_2120, efau:EFAU085_02857, dex:HWD60_13890

Subsystem: beta-Alanine metabolism